One subsystem of GCA_900447045.1 (dienerlab/2026_strain_course), a genome-scale metabolic model of an organism or community that the file does not name: 4 reactions and 1 gene.

1. alpha-ribazole 5-phosphate phosphatase, EC 3.1.3.73
   H2O + alpha-Ribazole 5'-phosphate => Phosphate + alpha-Ribazole  (cytosol)
   KEGG R04594; MetaNetX MNXR104116

2. Adenosylcobalamin 5'-phosphate synthase, EC 2.7.8.26
   alpha-Ribazole + Adenosylcobinamide-GDP <=> H+ + GMP + Calomide  (cytosol)
   Genes: UAWH01000005_1_760
   KEGG R05223; MetaNetX MNXR95469

3. adenosylcobinamide-GDP ribazoletransferase, EC 2.7.8.26
   Adenosylcobinamide-GDP + N1-(5-Phospho-alpha-D-ribosyl)-5-hydroxybenzimidazole => H+ + GMP + Coalpha-[alpha-(5-hydroxybenzimidazolyl)]-Cobeta-adenosylcobamide 5'-phosphate  (cytosol)
   Genes: UAWH01000005_1_760

4. adenosylcobalamin/?-ribazole phosphatase, EC 3.1.3.73
   H2O + Coalpha-[alpha-(5-hydroxybenzimidazolyl)]-Cobeta-adenosylcobamide 5'-phosphate => Phosphate + Coalpha-[alpha-(5-hydroxybenzimidazolyl)]-Cobeta-adenosylcobamide  (cytosol)

Subsystem: 4-methylphenyl adenosylcobamide biosynthesis from adenosylcobinamide-GDP